A KEGG organism pathway
Organism: Mycobacterium kiyosense (Prokaryotes > Bacteria > Actinomycetota > Mycobacterium)
The steps and any description are KEGG's general ones. This genome's genes are matched to them by orthology.
Only part of this genome's gene assignments is listed here. (part 3 of 3)

## Further reactions
Links 3-Hydroxy-5,9,17-trioxo-4,5:9,10-disecoandrosta-1(10),2-dien-4-oate and 3-[(3aS,4S,7aS)-7a-Methyl-1,5-dioxo-octahydro-1H-inden-4-yl]propanoate. 3-Hydroxy-5,9,17-trioxo-4,5:9,10-disecoandrosta-1(10),2-dien-4-oate + H2O <=> 3-[(3aS,4S,7aS)-7a-Methyl-1,5-dioxo-octahydro-1H-inden-4-yl]propanoate + (2Z,4Z)-2-Hydroxyhexa-2,4-dienoate (R09883, EC 3.7.1.17). Catalysed by 4,5:9,10-diseco-3-hydroxy-5,9,17-trioxoandrosta-1(10),2-diene-4-oate hydrolase: bphD (IWGMT90018_57500).
3-[(3aS,4S,7aS)-7a-Methyl-1,5-dioxo-octahydro-1H-inden-4-yl]propanoate <=> 3-[(3aS,4S,7aS)-7a-Methyl-1,5-dioxo-octahydro-1H-inden-4-yl]propanoyl-CoA. ATP + 3-[(3aS,4S,7aS)-7a-Methyl-1,5-dioxo-octahydro-1H-inden-4-yl]propanoate + CoA <=> AMP + Diphosphate + 3-[(3aS,4S,7aS)-7a-Methyl-1,5-dioxo-octahydro-1H-inden-4-yl]propanoyl-CoA (R10769, EC 6.2.1.41). Catalysed by HIP---CoA ligase: IWGMT90018_53750, fadD3 (IWGMT90018_57380).
(4R,7R)-4-Isopropenyl-7-methyl-2-oxo-oxepanone <=> (3R)-6-Hydroxy-3-isopropenyl-heptanoate. (4R,7R)-4-Isopropenyl-7-methyl-2-oxo-oxepanone + H2O <=> (3R)-6-Hydroxy-3-isopropenyl-heptanoate (R06390, EC 3.1.1.83). Catalysed by epsilon-lactone hydrolase: IWGMT90018_52920.
Cyclohexanone <=> epsilon-Caprolactone. Cyclohexanone + Oxygen + NADPH + H+ <=> epsilon-Caprolactone + NADP+ + H2O (R02231, EC 1.14.13.22). Catalysed by cyclohexanone monooxygenase: IWGMT90018_03150.
epsilon-Caprolactone <=> 6-Hydroxyhexanoic acid. epsilon-Caprolactone + H2O <=> 6-Hydroxyhexanoic acid (R03751, EC 3.1.1.83). Catalysed by epsilon-lactone hydrolase: IWGMT90018_52920.
N-Succinyl-LL-2,6-diaminoheptanedioate <=> LL-2,6-Diaminoheptanedioate. N-Succinyl-LL-2,6-diaminoheptanedioate + H2O <=> Succinate + LL-2,6-Diaminoheptanedioate (R02734, EC 3.5.1.18). Catalysed by succinyl-diaminopimelate desuccinylase: dapE (IWGMT90018_48550).
LL-2,6-Diaminoheptanedioate <=> meso-2,6-Diaminoheptanedioate (R02735, EC 5.1.1.7). Catalysed by diaminopimelate epimerase: dapF (IWGMT90018_38430).
meso-2,6-Diaminoheptanedioate <=> L-Lysine. meso-2,6-Diaminoheptanedioate <=> L-Lysine + CO2 (R00451, EC 4.1.1.20). Catalysed by diaminopimelate decarboxylase: lysA (IWGMT90018_42840), IWGMT90018_51350.
L-Fuculose 1-phosphate <=> (S)-Lactaldehyde + Glycerone phosphate. L-Fuculose 1-phosphate <=> Glycerone phosphate + (S)-Lactaldehyde (R02262, EC 4.1.2.17). Catalysed by L-fuculose-phosphate aldolase: fucA (IWGMT90018_10610).
2-Hydroxycyclohexan-1-one <=> 1-Oxa-2-oxo-3-hydroxycycloheptane. NADPH + 2-Hydroxycyclohexan-1-one + H+ + Oxygen <=> NADP+ + 1-Oxa-2-oxo-3-hydroxycycloheptane + H2O (R06622, EC 1.14.13.22). Catalysed by cyclohexanone monooxygenase: IWGMT90018_03150.
2-Carboxy-2,5-dihydro-5-oxofuran-2-acetate <=> 3-Carboxy-cis,cis-muconate (R03307, EC 5.5.1.2). Catalysed by 3-carboxy-cis,cis-muconate cycloisomerase: pcaB (IWGMT90018_37120).
2-Carboxy-2,5-dihydro-5-oxofuran-2-acetate <=> 2-Oxo-2,3-dihydrofuran-5-acetate. 2-Carboxy-2,5-dihydro-5-oxofuran-2-acetate <=> 2-Oxo-2,3-dihydrofuran-5-acetate + CO2 (R03470, EC 4.1.1.44). Catalysed by 4-carboxymuconolactone decarboxylase: pcaC_1 (IWGMT90018_15890), pcaC_3 (IWGMT90018_54200), pcaC_4 (IWGMT90018_56010).
D-Allose 6-phosphate <=> D-Allulose 6-phosphate (R09030, EC 5.3.1.6). Catalysed by ribose 5-phosphate isomerase B: rpiB.
3-Hydroxy-3-(4-methylpent-3-en-1-yl)glutaryl-CoA <=> 7-Methyl-3-oxo-6-octenoyl-CoA. 3-Hydroxy-3-(4-methylpent-3-en-1-yl)glutaryl-CoA <=> 7-Methyl-3-oxo-6-octenoyl-CoA + Acetate (R08090, EC 4.1.3.4). Catalysed by hydroxymethylglutaryl-CoA lyase: IWGMT90018_15280.
7-Methyl-3-oxo-6-octenoyl-CoA <=> 5-Methylhex-4-enoyl-CoA + Acetyl-CoA. 7-Methyl-3-oxo-6-octenoyl-CoA + CoA <=> 5-Methylhex-4-enoyl-CoA + Acetyl-CoA (R08091, EC 2.3.1.16). Catalysed by acetyl-CoA acyltransferase: ltp1_1, ltp1_2, IWGMT90018_46430, IWGMT90018_49380, IWGMT90018_54480, IWGMT90018_62320.
(2E)-5-Methylhexa-2,4-dienoyl-CoA <=> 3-Hydroxy-5-methylhex-4-enoyl-CoA. (2E)-5-Methylhexa-2,4-dienoyl-CoA + H2O <=> 3-Hydroxy-5-methylhex-4-enoyl-CoA (R08093, EC 4.2.1.17). Catalysed by enoyl-CoA hydratase: echA17, echA12, IWGMT90018_47620, echA8; 3-hydroxyacyl-CoA dehydrogenase / enoyl-CoA hydratase / 3-hydroxybutyryl-CoA epimerase: fadB.
3-Hydroxy-5-methylhex-4-enoyl-CoA <=> 5-Methyl-3-oxo-4-hexenoyl-CoA. 3-Hydroxy-5-methylhex-4-enoyl-CoA + NAD+ <=> 5-Methyl-3-oxo-4-hexenoyl-CoA + NADH + H+ (R08094, EC 1.1.1.35). Catalysed by 3-hydroxyacyl-CoA dehydrogenase / enoyl-CoA hydratase / 3-hydroxybutyryl-CoA epimerase: fadB.
5-Methyl-3-oxo-4-hexenoyl-CoA <=> 3-Methylcrotonyl-CoA. 5-Methyl-3-oxo-4-hexenoyl-CoA + CoA <=> 3-Methylcrotonyl-CoA + Acetyl-CoA (R08095, EC 2.3.1.16). Catalysed by acetyl-CoA acyltransferase: ltp1_1, ltp1_2, IWGMT90018_46430, IWGMT90018_49380, IWGMT90018_54480, IWGMT90018_62320.
O-Phospho-L-serine <=> 3-Phosphonooxypyruvate. O-Phospho-L-serine + 2-Oxoglutarate <=> 3-Phosphonooxypyruvate + L-Glutamate (R04173, EC 2.6.1.52). Catalysed by phosphoserine aminotransferase: serC (IWGMT90018_53340).
2,3,4,5-Tetrahydrodipicolinate <=> (2S,4S)-4-Hydroxy-2,3,4,5-tetrahydrodipicolinate. 2,3,4,5-Tetrahydrodipicolinate + NAD+ + H2O <=> (2S,4S)-4-Hydroxy-2,3,4,5-tetrahydrodipicolinate + NADH + H+ (R04198, EC 1.17.1.8). Catalysed by 4-hydroxy-tetrahydrodipicolinate reductase: IWGMT90018_16270, dapB_3 (IWGMT90018_38980).
2,3,4,5-Tetrahydrodipicolinate <=> (2S,4S)-4-Hydroxy-2,3,4,5-tetrahydrodipicolinate. 2,3,4,5-Tetrahydrodipicolinate + NADP+ + H2O <=> (2S,4S)-4-Hydroxy-2,3,4,5-tetrahydrodipicolinate + NADPH + H+ (R04199, EC 1.17.1.8). Catalysed by 4-hydroxy-tetrahydrodipicolinate reductase: IWGMT90018_16270, dapB_3.
Protoanemonin <=> cis-Acetylacrylate. Protoanemonin + H2O <=> cis-Acetylacrylate (R05510, EC 3.1.1.45). Catalysed by carboxymethylenebutenolidase: IWGMT90018_27470, IWGMT90018_38760, IWGMT90018_50780.
2,3,4,5-Tetrahydrodipicolinate <=> N-Succinyl-2-L-amino-6-oxoheptanedioate. Succinyl-CoA + 2,3,4,5-Tetrahydrodipicolinate + H2O <=> CoA + N-Succinyl-2-L-amino-6-oxoheptanedioate (R04365, EC 2.3.1.117). Catalysed by 2,3,4,5-tetrahydropyridine-2,6-dicarboxylate N-succinyltransferase: dapD (IWGMT90018_48560).
N-Succinyl-LL-2,6-diaminoheptanedioate <=> N-Succinyl-2-L-amino-6-oxoheptanedioate. N-Succinyl-LL-2,6-diaminoheptanedioate + 2-Oxoglutarate <=> N-Succinyl-2-L-amino-6-oxoheptanedioate + L-Glutamate (R04475, EC 2.6.1.17). Catalysed by acetylornithine/N-succinyldiaminopimelate aminotransferase: IWGMT90018_32390; N-succinyldiaminopimelate aminotransferase: dapC (IWGMT90018_53650).
cis-4-Carboxymethylenebut-2-en-4-olide <=> 2-Maleylacetate. cis-4-Carboxymethylenebut-2-en-4-olide + H2O <=> 2-Maleylacetate (R03893, EC 3.1.1.45). Catalysed by carboxymethylenebutenolidase: IWGMT90018_27470, IWGMT90018_38760, IWGMT90018_50780.
1,2-Dichloroethane <=> 2-Chloroethanol. 1,2-Dichloroethane + H2O <=> 2-Chloroethanol + Hydrochloric acid (R05284, EC 3.8.1.5). Catalysed by haloalkane dehalogenase: dhmA2 (IWGMT90018_23780), dhmA1 (IWGMT90018_28810), dhaA (IWGMT90018_40830).
Chloroacetaldehyde <=> Chloroacetic acid. Chloroacetaldehyde + NAD+ + H2O <=> Chloroacetic acid + NADH + H+ (R05286, EC 1.2.1.3). Catalysed by aldehyde dehydrogenase (NAD+): IWGMT90018_03720, IWGMT90018_04910, IWGMT90018_15920, IWGMT90018_41180, IWGMT90018_45320, IWGMT90018_45360, IWGMT90018_47090, IWGMT90018_48670, aldA, IWGMT90018_54010, IWGMT90018_56050.
Chloroacetic acid <=> Glycolate. Chloroacetic acid + H2O <=> Glycolate + Hydrochloric acid (R05287, EC 3.8.1.2). Catalysed by 2-haloacid dehalogenase: IWGMT90018_18970.
trans-1,3-Dichloropropene <=> trans-3-Chloro-2-propene-1-ol. trans-1,3-Dichloropropene + H2O <=> trans-3-Chloro-2-propene-1-ol + Hydrochloric acid (R05367, EC 3.8.1.5). Catalysed by haloalkane dehalogenase: dhmA2, dhmA1, dhaA.
trans-3-Chloro-2-propene-1-ol <=> trans-3-Chloroallyl aldehyde. trans-3-Chloro-2-propene-1-ol + NAD+ <=> trans-3-Chloroallyl aldehyde + NADH + H+ (R05233, EC 1.1.1.1). Catalysed by S-(hydroxymethyl)glutathione dehydrogenase / alcohol dehydrogenase: IWGMT90018_56150; alcohol dehydrogenase, propanol-preferring: adhA.
trans-3-Chloroallyl aldehyde <=> trans-3-Chloroacrylic acid. trans-3-Chloroallyl aldehyde + H2O <=> trans-3-Chloroacrylic acid + 2 H+ (R05237, EC 1.2.1.3). Catalysed by aldehyde dehydrogenase (NAD+): IWGMT90018_03720, IWGMT90018_04910, IWGMT90018_15920, IWGMT90018_41180, IWGMT90018_45320, IWGMT90018_45360, IWGMT90018_47090, IWGMT90018_48670, aldA, IWGMT90018_54010, IWGMT90018_56050.
cis-1,3-Dichloropropene <=> cis-3-Chloro-2-propene-1-ol. cis-1,3-Dichloropropene + H2O <=> cis-3-Chloro-2-propene-1-ol + Hydrochloric acid (R05368, EC 3.8.1.5). Catalysed by haloalkane dehalogenase: dhmA2, dhmA1, dhaA.
cis-3-Chloro-2-propene-1-ol <=> cis-3-Chloroallyl aldehyde. cis-3-Chloro-2-propene-1-ol + NAD+ <=> cis-3-Chloroallyl aldehyde + NADH + H+ (R05234, EC 1.1.1.1). Catalysed by S-(hydroxymethyl)glutathione dehydrogenase / alcohol dehydrogenase: IWGMT90018_56150; alcohol dehydrogenase, propanol-preferring: adhA.
cis-3-Chloroallyl aldehyde <=> cis-3-Chloroacrylic acid. cis-3-Chloroallyl aldehyde + H2O <=> cis-3-Chloroacrylic acid + 2 H+ (R05238, EC 1.2.1.3). Catalysed by aldehyde dehydrogenase (NAD+): IWGMT90018_03720, IWGMT90018_04910, IWGMT90018_15920, IWGMT90018_41180, IWGMT90018_45320, IWGMT90018_45360, IWGMT90018_47090, IWGMT90018_48670, aldA, IWGMT90018_54010, IWGMT90018_56050.
1,3,4,6-Tetrachloro-1,4-cyclohexadiene <=> 2,4,5-Trichloro-2,5-cyclohexadiene-1-ol. 1,3,4,6-Tetrachloro-1,4-cyclohexadiene + H2O <=> 2,4,5-Trichloro-2,5-cyclohexadiene-1-ol + Hydrochloric acid (R05369, EC 3.8.1.5). Catalysed by haloalkane dehalogenase: dhmA2, dhmA1, dhaA.
2,4,5-Trichloro-2,5-cyclohexadiene-1-ol <=> 2,5-Dichloro-2,5-cyclohexadiene-1,4-diol. 2,4,5-Trichloro-2,5-cyclohexadiene-1-ol + H2O <=> 2,5-Dichloro-2,5-cyclohexadiene-1,4-diol + Hydrochloric acid (R05370, EC 3.8.1.5). Catalysed by haloalkane dehalogenase: dhmA2, dhmA1, dhaA.
Phenylacetaldehyde <=> Phenylacetic acid. Phenylacetaldehyde + NAD+ + H2O <=> Phenylacetic acid + NADH + H+ (R02536, EC 1.2.1.39). Catalysed by phenylacetaldehyde dehydrogenase: IWGMT90018_02560.
Benzoylacetyl-CoA <=> Benzoyl-CoA. Benzoylacetyl-CoA + CoA <=> Benzoyl-CoA + Acetyl-CoA (R05506, EC 2.3.1.16). Catalysed by acetyl-CoA acyltransferase: ltp1_1, ltp1_2, IWGMT90018_46430, IWGMT90018_49380, IWGMT90018_54480, IWGMT90018_62320.
3-(2,3-Dihydroxyphenyl)propanoate <=> 2-Hydroxy-6-oxonona-2,4-diene-1,9-dioate. 3-(2,3-Dihydroxyphenyl)propanoate + Oxygen <=> 2-Hydroxy-6-oxonona-2,4-diene-1,9-dioate (R04376, EC 1.13.11.16). Catalysed by 2,3-dihydroxyphenylpropionate 1,2-dioxygenase: IWGMT90018_54940.
3-(3-Hydroxyphenyl)propanoic acid <=> 3-(2,3-Dihydroxyphenyl)propanoate. 3-(3-Hydroxyphenyl)propanoic acid + Oxygen + NADH + H+ <=> 3-(2,3-Dihydroxyphenyl)propanoate + H2O + NAD+ (R06786, EC 1.14.13.127). Catalysed by 3-(3-hydroxy-phenyl)propionate hydroxylase: mhpA_1, mhpA_2.
Phenylpropanoate <=> cis-3-(Carboxy-ethyl)-3,5-cyclo-hexadiene-1,2-diol. Phenylpropanoate + Oxygen + NADH + H+ <=> cis-3-(Carboxy-ethyl)-3,5-cyclo-hexadiene-1,2-diol + NAD+ (R06782, EC 1.14.12.19). Catalysed by 3-phenylpropionate/trans-cinnamate dioxygenase ferredoxin reductase component: IWGMT90018_31430.
cis-2-Chloro-4-carboxymethylenebut-2-en-1,4-olide <=> 2-Chloromaleylacetate. cis-2-Chloro-4-carboxymethylenebut-2-en-1,4-olide + H2O <=> 2-Chloromaleylacetate (R05511, EC 3.1.1.45). Catalysed by carboxymethylenebutenolidase: IWGMT90018_27470, IWGMT90018_38760, IWGMT90018_50780.
trans-4-Carboxymethylenebut-2-en-4-olide <=> 2-Maleylacetate. trans-4-Carboxymethylenebut-2-en-4-olide + H2O <=> 2-Maleylacetate (R06838, EC 3.1.1.45). Catalysed by carboxymethylenebutenolidase: IWGMT90018_27470, IWGMT90018_38760, IWGMT90018_50780.
Biuret <=> Urea-1-carboxylate. Biuret + H2O <=> Urea-1-carboxylate + Ammonia (R05563, EC 3.5.1.84). Catalysed by biuret amidohydrolase: IWGMT90018_41890.
(4S,7R)-4-Isopropenyl-7-methyl-2-oxo-oxepanone <=> (3S)-6-Hydroxy-3-isopropenyl-heptanoate. (4S,7R)-4-Isopropenyl-7-methyl-2-oxo-oxepanone + H2O <=> (3S)-6-Hydroxy-3-isopropenyl-heptanoate (R06392, EC 3.1.1.83). Catalysed by epsilon-lactone hydrolase: IWGMT90018_52920.
(R)-Limonene <=> Limonene-1,2-epoxide. (R)-Limonene + NADH + Oxygen + H+ <=> Limonene-1,2-epoxide + NAD+ + H2O (R06398, EC 1.14.13.107). Catalysed by limonene 1,2-monooxygenase: IWGMT90018_29100, IWGMT90018_58090.
Limonene-1,2-epoxide <=> Limonene-1,2-diol. Limonene-1,2-epoxide + H2O <=> Limonene-1,2-diol (R05784, EC 3.3.2.8). Catalysed by limonene-1,2-epoxide hydrolase: ephG (IWGMT90018_38540).
2,5-Dichloro-carboxymethylenebut-2-en-4-olide <=> 2,5-Dichloro-4-oxohex-2-enedioate. 2,5-Dichloro-carboxymethylenebut-2-en-4-olide + H2O <=> 2,5-Dichloro-4-oxohex-2-enedioate (R06835, EC 3.1.1.45). Catalysed by carboxymethylenebutenolidase: IWGMT90018_27470, IWGMT90018_38760, IWGMT90018_50780.
4'-Hydroxyacetophenone <=> 4-Hydroxyphenyl acetate. 4'-Hydroxyacetophenone + NADPH + H+ + Oxygen <=> 4-Hydroxyphenyl acetate + NADP+ + H2O (R06892, EC 1.14.13.84). Catalysed by 4-hydroxyacetophenone monooxygenase: IWGMT90018_29320, IWGMT90018_35310, IWGMT90018_47580.
1-Hydroxymethylnaphthalene <=> 1-Naphthaldehyde. 1-Hydroxymethylnaphthalene + NAD+ <=> 1-Naphthaldehyde + NADH + H+ (R06917, EC 1.1.1.1). Catalysed by S-(hydroxymethyl)glutathione dehydrogenase / alcohol dehydrogenase: IWGMT90018_56150; alcohol dehydrogenase, propanol-preferring: adhA.
(2-Naphthyl)methanol <=> 2-Naphthaldehyde. (2-Naphthyl)methanol + NAD+ <=> 2-Naphthaldehyde + NADH + H+ (R06927, EC 1.1.1.1). Catalysed by S-(hydroxymethyl)glutathione dehydrogenase / alcohol dehydrogenase: IWGMT90018_56150; alcohol dehydrogenase, propanol-preferring: adhA.
2-Phenylacetamide <=> Phenylacetic acid. 2-Phenylacetamide + H2O <=> Phenylacetic acid + Ammonia (R02540, EC 3.5.1.4). Catalysed by amidase: IWGMT90018_01620, IWGMT90018_09310, amiA2, amiB2.
beta-1,2,3,4,5,6-Hexachlorocyclohexane <=> beta-2,3,4,5,6-Pentachlorocyclohexanol. beta-1,2,3,4,5,6-Hexachlorocyclohexane + H2O <=> beta-2,3,4,5,6-Pentachlorocyclohexanol + Hydrochloric acid (R07669, EC 3.8.1.5). Catalysed by haloalkane dehalogenase: dhmA2, dhmA1, dhaA.
beta-2,3,4,5,6-Pentachlorocyclohexanol <=> beta-2,3,5,6-Tetrachloro-1,4-cyclohexanediol. beta-2,3,4,5,6-Pentachlorocyclohexanol + H2O <=> beta-2,3,5,6-Tetrachloro-1,4-cyclohexanediol + Hydrochloric acid (R07670, EC 3.8.1.5). Catalysed by haloalkane dehalogenase: dhmA2, dhmA1, dhaA.
Thiobenzamide <=> Thiobenzamide S-oxide. Thiobenzamide + Oxygen + NADPH + H+ <=> Thiobenzamide S-oxide + NADP+ + H2O (R07836, EC 1.14.13.-). Catalysed by monooxygenase: IWGMT90018_19670.
Thiobenzamide S-oxide <=> Thiobenzamide S,S-dioxide. Thiobenzamide S-oxide + NADPH + H+ + Oxygen <=> Thiobenzamide S,S-dioxide + NADP+ + H2O (R07837, EC 1.14.13.-). Catalysed by monooxygenase: IWGMT90018_19670.
Benzamide <=> Benzoate. Benzamide + H2O <=> Benzoate + Ammonia (R05590, EC 3.5.1.4). Catalysed by amidase: IWGMT90018_01620, IWGMT90018_09310, amiA2, amiB2.
2,4-Diamino-6-nitrotoluene <=> 2,4-Diamino-6-hydroxylaminotoluene (R08034, EC 1.12.99.6). Catalysed by hydrogenase large subunit: IWGMT90018_39600; hydrogenase small subunit: IWGMT90018_39590.
2,4-Diamino-6-nitrotoluene <=> 4-Acetamido-2-amino-6-nitrotoluene. 2,4-Diamino-6-nitrotoluene + Acetyl-CoA <=> 4-Acetamido-2-amino-6-nitrotoluene + CoA (R08036, EC 2.3.1.5). Catalysed by arylamine N-acetyltransferase: nat (IWGMT90018_57440).
Links (R)-(+)-Citronellal and Citronellate. (R)-(+)-Citronellal + NAD+ + H2O <=> Citronellate + NADH + H+ (R08087, EC 1.2.1.-). Catalysed by citronellol/citronellal dehydrogenase: IWGMT90018_54110.
Links (S)-(-)-Citronellal and Citronellate. (S)-(-)-Citronellal + NAD+ + H2O <=> Citronellate + NADH + H+ (R08096, EC 1.2.1.-). Catalysed by citronellol/citronellal dehydrogenase: IWGMT90018_54110.
5-Fluoromuconolactone <=> 2-Maleylacetate. 5-Fluoromuconolactone + H2O <=> 2-Maleylacetate + Hydrofluoric acid (R08120, EC 3.1.1.45). Catalysed by carboxymethylenebutenolidase: IWGMT90018_27470, IWGMT90018_38760, IWGMT90018_50780.
4-Fluoromuconolactone <=> 2-Maleylacetate. 4-Fluoromuconolactone + H2O <=> 2-Maleylacetate + Hydrofluoric acid (R08121, EC 3.1.1.45). Catalysed by carboxymethylenebutenolidase: IWGMT90018_27470, IWGMT90018_38760, IWGMT90018_50780.
2,3,5-Trichlorodienelactone <=> 2,3,5-Trichloromaleylacetate. 2,3,5-Trichlorodienelactone + H2O <=> 2,3,5-Trichloromaleylacetate (R09136, EC 3.1.1.45). Catalysed by carboxymethylenebutenolidase: IWGMT90018_27470, IWGMT90018_38760, IWGMT90018_50780.
3-Chloro-2-methyldienelactone <=> 3-Chloro-2-methylmaleylacetate. 3-Chloro-2-methyldienelactone + H2O <=> 3-Chloro-2-methylmaleylacetate (R09220, EC 3.1.1.45). Catalysed by carboxymethylenebutenolidase: IWGMT90018_27470, IWGMT90018_38760, IWGMT90018_50780.
2-Chloro-5-methyl-cis-dienelactone <=> 2-Chloro-5-methylmaleylacetate. 2-Chloro-5-methyl-cis-dienelactone + H2O <=> 2-Chloro-5-methylmaleylacetate (R09222, EC 3.1.1.45). Catalysed by carboxymethylenebutenolidase: IWGMT90018_27470, IWGMT90018_38760, IWGMT90018_50780.
Gallate <=> 1,2,3-Trihydroxybenzene. Gallate <=> 1,2,3-Trihydroxybenzene + CO2 (R03247, EC 4.1.1.59). Catalysed by gallate decarboxylase subunit C: IWGMT90018_31170.
(S)-Limonene <=> (4S)-Limonene-1,2-epoxide. (S)-Limonene + NADH + H+ + Oxygen <=> (4S)-Limonene-1,2-epoxide + NAD+ + H2O (R09385, EC 1.14.13.107). Catalysed by limonene 1,2-monooxygenase: IWGMT90018_29100, IWGMT90018_58090.
(4S)-Limonene-1,2-epoxide <=> (1R,2R,4S)-Limonene-1,2-diol. (4S)-Limonene-1,2-epoxide + H2O <=> (1R,2R,4S)-Limonene-1,2-diol (R09387, EC 3.3.2.8). Catalysed by limonene-1,2-epoxide hydrolase: ephG.
(S)-Limonene <=> (4S)-Limonene-1,2-epoxide. (S)-Limonene + NADPH + Oxygen + H+ <=> (4S)-Limonene-1,2-epoxide + NADP+ + H2O (R09389, EC 1.14.13.107). Catalysed by limonene 1,2-monooxygenase: IWGMT90018_29100, IWGMT90018_58090.
(R)-Limonene <=> Limonene-1,2-epoxide. (R)-Limonene + NADPH + Oxygen + H+ <=> Limonene-1,2-epoxide + NADP+ + H2O (R09393, EC 1.14.13.107). Catalysed by limonene 1,2-monooxygenase: IWGMT90018_29100, IWGMT90018_58090.
Cholesterol <=> Cholest-4-en-3-one. Cholesterol + NAD+ <=> Cholest-4-en-3-one + NADH + H+ (R09920, EC 1.1.1.145, 5.3.3.1). Catalysed by 3beta-hydroxy-Delta5-steroid dehydrogenase / steroid Delta-isomerase: IWGMT90018_50180.
1D-chiro-Inositol <=> 1-Keto-D-chiro-inositol. 1D-chiro-Inositol + NAD+ <=> 1-Keto-D-chiro-inositol + NADH + H+ (R09951, EC 1.1.1.369). Catalysed by myo-inositol 2-dehydrogenase / D-chiro-inositol 1-dehydrogenase: iolG.
5alpha-Androstane-3,17-dione <=> Androstenedione. 5alpha-Androstane-3,17-dione + Acceptor <=> Androstenedione + Reduced acceptor (R01834, EC 1.3.99.5). Catalysed by 3-oxo-5alpha-steroid 4-dehydrogenase: IWGMT90018_02350.
5-Androstene-3,17-dione <=> Androstenedione (R09955, EC 5.3.3.1). Catalysed by steroid Delta-isomerase: IWGMT90018_50490, IWGMT90018_56160.
Links beta-Citronellol and (R)-(+)-Citronellal. beta-Citronellol + NAD+ <=> (R)-(+)-Citronellal + NADH + H+ (R10125, EC 1.1.1.-). Catalysed by citronellol/citronellal dehydrogenase: IWGMT90018_54110.
Links (-)-Citronellol and (S)-(-)-Citronellal. (-)-Citronellol + NAD+ <=> (S)-(-)-Citronellal + NADH + H+ (R10126, EC 1.1.1.-). Catalysed by citronellol/citronellal dehydrogenase: IWGMT90018_54110.
Methanesulfonic acid <=> Sulfite. Methanesulfonic acid + Reduced FMN + Oxygen <=> FMN + Sulfite + H2O + Formaldehyde (R10206, EC 1.14.14.34, 1.14.14.5). Catalysed by alkanesulfonate monooxygenase: IWGMT90018_27380.
3,24-Dioxocholest-4-en-26-oyl-CoA <=> 3-Oxochol-4-en-24-oyl-CoA. 3,24-Dioxocholest-4-en-26-oyl-CoA + CoA <=> 3-Oxochol-4-en-24-oyl-CoA + Propanoyl-CoA (R13467, EC 2.3.1.16). Catalysed by acetyl-CoA acyltransferase: ltp1_1, ltp1_2, IWGMT90018_46430, IWGMT90018_49380, IWGMT90018_54480, IWGMT90018_62320.
3-Oxochol-4-en-24-oyl-CoA <=> 3-Oxochol-4,22-dien-24-oyl-CoA. 3-Oxochol-4-en-24-oyl-CoA + Acceptor <=> 3-Oxochol-4,22-dien-24-oyl-CoA + Reduced acceptor (R13468, EC 1.3.99.-). Catalysed by 3-oxochol-4-en-24-oyl-CoA dehydrogenase: fadE34 (IWGMT90018_57630).
3,22-Dioxochol-4-en-24-oyl-CoA <=> 3-Oxopregnene-20-carboxyl-CoA. 3,22-Dioxochol-4-en-24-oyl-CoA + CoA <=> 3-Oxopregnene-20-carboxyl-CoA + Acetyl-CoA (R13471, EC 2.3.1.16). Catalysed by acetyl-CoA acyltransferase: ltp1_1, ltp1_2, IWGMT90018_46430, IWGMT90018_49380, IWGMT90018_54480, IWGMT90018_62320.
17-Hydroxy-3-oxo-4-pregnene-20-carboxyl-CoA <=> Androstenedione. 17-Hydroxy-3-oxo-4-pregnene-20-carboxyl-CoA <=> Androstenedione + Propanoyl-CoA (R13474, EC 4.1.3.-). Catalysed by 17-hydroxy-3-oxo-4-pregnene-20-carboxyl-CoA lyase: ltp2 (IWGMT90018_57120).
3-[(3aS,4S,5R,7aS)-5-Hydroxy-7a-methyl-1-oxooctahydro-1H-inden-4-yl]-3-oxopropanoyl-CoA <=> (3aS,4S,5R,7aS)-5-Hydroxy-7a-methyl-1-oxooctahydro-1H-indene-4-carboxyl-CoA + Acetyl-CoA. 3-[(3aS,4S,5R,7aS)-5-Hydroxy-7a-methyl-1-oxooctahydro-1H-inden-4-yl]-3-oxopropanoyl-CoA + CoA <=> (3aS,4S,5R,7aS)-5-Hydroxy-7a-methyl-1-oxooctahydro-1H-indene-4-carboxyl-CoA + Acetyl-CoA (R13479, EC 2.3.1.16). Catalysed by acetyl-CoA acyltransferase: ltp1_1, ltp1_2, IWGMT90018_46430, IWGMT90018_49380, IWGMT90018_54480, IWGMT90018_62320.
(3aS,4S,5R,7aS)-5-Hydroxy-7a-methyl-1-oxooctahydro-1H-indene-4-carboxyl-CoA <=> (7aS)-7a-Methyl-1,5-dioxo-2,3,5,6,7,7a-hexahydro-1H-indene-4-carboxyl-CoA (R13480). Catalysed by acyl-CoA dehydrogenase: IWGMT90018_57280.
(3R)-2-(2-carboxyethyl)-3-methyl-6-oxocyclohex-1-ene-1-carboxyl-CoA <=> 9-Carboxy-6-methyl-3,7-dioxononanoyl-CoA. (3R)-2-(2-carboxyethyl)-3-methyl-6-oxocyclohex-1-ene-1-carboxyl-CoA + H2O <=> 9-Carboxy-6-methyl-3,7-dioxononanoyl-CoA (R13482, EC 4.1.-.-). Catalysed by COCHEA-CoA hydrolase alpha subunit: IWGMT90018_57260; COCHEA-CoA hydrolase beta subunit: IWGMT90018_57270.
9-Carboxy-6-methyl-3,7-dioxononanoyl-CoA <=> 7-Carboxy-4-methyl-5-oxoheptanoyl-CoA. 9-Carboxy-6-methyl-3,7-dioxononanoyl-CoA + CoA <=> 7-Carboxy-4-methyl-5-oxoheptanoyl-CoA + Acetyl-CoA (R13483, EC 2.3.1.16). Catalysed by acetyl-CoA acyltransferase: ltp1_1, ltp1_2, IWGMT90018_46430, IWGMT90018_49380, IWGMT90018_54480, IWGMT90018_62320.

## Other genes on the map
IWGMT90018_44980: CoA transferase [K01796; EC 5.1.99.4]
mcr (IWGMT90018_49290): alpha-methylacyl-CoA racemase [K01796; EC 5.1.99.4]
IWGMT90018_11320: dimethyl sulfone monooxygenase SfnG [K17228; EC 1.14.14.35]
fadE29 (IWGMT90018_57150): 3-oxo-4-pregnene-20-carboxyl-CoA dehydrogenase beta subunit [K22822; EC 1.3.99.-]
fadE33 (IWGMT90018_57410): 5OH-HIP-CoA dehydrogenase [K28221; EC 1.3.99.-]
fadE31 (IWGMT90018_57390): acyl-CoA dehydrogenase [K28230; EC 1.3.99.-]

This pathway is Microbial metabolism in diverse environments - Mycobacterium kiyosense.
KEGG pathway mky01120

## Modules complete in this genome
Pentose phosphate pathway (Pentose phosphate cycle) (M00004)
Pentose phosphate pathway, oxidative phase, glucose-6P => ribulose-5P (M00006)
Pentose phosphate pathway, non-oxidative phase, fructose-6P => ribose-5P (M00007)
Assimilatory sulfate reduction, sulfate => H2S (M00176)
Trans-cinnamate degradation, trans-cinnamate => acetyl-CoA (M00545)
Phosphate acetyltransferase-acetate kinase pathway, acetyl-CoA => acetate (M00579)
CAM (Crassulacean acid metabolism), dark (M00168)
Methylcitrate cycle (M00982)
